A KEGG organism pathway
Organism: Mycobacterium tuberculosis variant microti (Prokaryotes > Bacteria > Actinomycetota > Mycobacterium)
Projected from a reference pathway through KEGG orthologs, so not all of it need apply to this organism.

## Reactions
- Dolichyl phosphate D-mannose + [Protein]-L-serine => (Man)1 (Ser/Thr)1. Dolichyl phosphate D-mannose + [Protein]-L-serine <=> Dolichyl phosphate + G13027 (R07620, EC 2.4.1.109). Catalysed by dolichyl-phosphate-mannose-protein mannosyltransferase: RN08_1120.

The pathway described above: Mannose type O-glycan biosynthesis - Mycobacterium tuberculosis variant microti
KEGG pathway mmic00515
Class: Metabolism > Glycan biosynthesis and metabolism

Biosynthesis of mammalian O-mannosyl glycans is initiated by the transfer of mannose from mannose-P-Dol to serine or threonine residue, followed by extensions with N-acetylglucosamine (GlcNAc) and galactose (Gal) to generate core M1, M2 and M3 glycans. Core M1 and M2 glycans can then be further attached by fucose residues, sialic acid terminals and sulfatded glucuroinc acid terminals. Core M3 glycan is involved in the synthesis of alpha-dystroglycan, a heavily glycosylated protein found in muscle and brain tissues. Core M3 glycan contains a tandem repeat of ribitol 5-phosphate (Rbo5P) and -alpha3-GlcA-beta3-Xyl- repeating structures. Defects of genes encoding core glycans and modified core M3 glycans are associated with various congenital diseases, such as muscular dystrophies caused by reduced O-mannosylation of alpha-dystroglycan in skeletal muscles.
